Path2Models BMID000000142401: Ether lipid metabolism
Organism: Staphylococcus pseudintermedius (strain ED99)
2 reactions and 1 gene.
The model assigns no subsystems; reactions are grouped by the KEGG pathway of their KEGG reaction, so a group may be only a fragment of its pathway. Arrows are two-way because the pipeline did not curate directions.

1. Plasmenylethanolamine ethanolamine phosphohydrolase (MNXR17265_i), EC 3.1.4.3
   H(+) + phosphoethanolamine + 1-O-(alk-1-enyl)-2-O-acylglycerol ⇌ 1-(alk-1-enyl)-2-acyl-sn-glycero-3-phosphoethanolamine + H2O  (intracellular)
   Genes: SPSE_2228

2. R07384 (MNXR17268_i), EC 2.7.8.1
   H(+) + 1-(alk-1-enyl)-2-acyl-sn-glycero-3-phosphoethanolamine + CMP ⇌ 1-O-(alk-1-enyl)-2-O-acylglycerol + CDP-ethanolamine(1-)  (intracellular)
   Genes: SPSE_2228